FATTY ACID METABOLISM in an organism or community that the file does not name (part 4 of 8)
Subsystem of AUG15_reduced_model_CF_ZeLa_P6_Bio144 (LewisLabUCSD/iCHO3K), a genome-scale metabolic model of an organism or community that the file does not name. It holds 1197 reactions and 124 genes.

450. Carnitine O-Palmitoyltransferase
   2 proton + l-carnitine + 9e-tetradecenoyl coenzyme a <-> coenzyme a + tetradecanoylcarnitine  (cytosol)
   Genes: Cpt1a or Cpt1c or Cpt1b

451. Production of Myristoylcarnitine
   l-carnitine + tetradecanoyl-coa (n-c14:0coa) <-> coenzyme a + tetradecanoylcarnitine  (cytosol)
   Genes: Cpt1b or Cpt1a or Cpt1c or Cpt2

452. transport into the mitochondria (carnitine)
   tetradecanoylcarnitine [cytosol] -> tetradecanoylcarnitine [mitochondrion]
   Genes: Slc25a20

453. Carnitine O-Palmitoyltransferase
   l-carnitine + cis-7-tetradecenoyl-CoA <-> coenzyme a + tetradecenoylcarnitine(7)  (cytosol)
   Genes: Cpt1a or Cpt1c or Cpt1b

454. Carnitine O-Palmitoyltransferase
   l-carnitine + (5Z)-tetradecenoyl-CoA(4-) <-> coenzyme a + tetradecenoylcarnitine(9)  (cytosol)
   Genes: Cpt1a or Cpt1c or Cpt1b

455. Carnitine O-Palmitoyltransferase
   coenzyme a + Vaccenyl carnitine <-> l-carnitine + cis-vaccenoyl CoA  (cytosol)
   Genes: Cpt1a or Cpt1c or Cpt1b

456. Carnitine O-Palmitoyltransferase
   l-carnitine + (7Z)-octadecenoyl-CoA <-> coenzyme a + octadecenoylcarnitine(11)  (cytosol)
   Genes: Cpt1a or Cpt1c or Cpt1b

457. Carnitine O-Palmitoyltransferase
   coenzyme a + nonadecanoylcarnitine <-> l-carnitine + nonadecanoyl coenzyme a  (cytosol)
   Genes: Cpt1a or Cpt1c or Cpt1b

458. Carnitine O-Palmitoyltransferase
   l-carnitine + 13z-eicosenoyl coenzyme a <-> coenzyme a + eicosenoylcarnitine(7)  (cytosol)
   Genes: Cpt1a or Cpt1c or Cpt1b

459. Carnitine O-Palmitoyltransferase
   l-carnitine + 11-cis-eicosenoyl-coa <-> coenzyme a + eicosenoylcarnitine(9)  (cytosol)
   Genes: Cpt1a or Cpt1c or Cpt1b

460. Carnitine O-Palmitoyltransferase
   l-carnitine + 9z-eicosenoyl coenzyme a <-> coenzyme a + eicosenoylcarnitine(11)  (cytosol)
   Genes: Cpt1a or Cpt1c or Cpt1b

461. Carnitine O-Palmitoyltransferase
   l-carnitine + 8z,11z-eicosadienoyl coenzyme a <-> coenzyme a + 8z,11z-eicosadienoylcarnitine  (cytosol)
   Genes: Cpt1a or Cpt1c or Cpt1b

462. Carnitine O-Palmitoyltransferase
   l-carnitine + 5z,8z,11z-eicosatrienoyl coenzyme a <-> coenzyme a + 5z,8z,11z-eicosatrienoylcarnitine  (cytosol)
   Genes: Cpt1a or Cpt1c or Cpt1b

463. Carnitine O-Palmitoyltransferase
   coenzyme a + docosanoylcarnitine <-> l-carnitine + docosanoyl coenzyme a  (cytosol)
   Genes: Cpt1a or Cpt1c or Cpt1b

464. Carnitine O-Palmitoyltransferase
   l-carnitine + Docosenoyl-CoA <-> coenzyme a + docosenoylcarnitine  (cytosol)
   Genes: Cpt1a or Cpt1c or Cpt1b

465. Carnitine O-Palmitoyltransferase
   l-carnitine + 11z-docosenoyl coenzyme a <-> coenzyme a + docosenoylcarnitine(11)  (cytosol)
   Genes: Cpt1a or Cpt1c or Cpt1b

466. Carnitine O-Palmitoyltransferase
   coenzyme a + octadecatrienoylcarnitine <-> l-carnitine + (9Z,12Z,15Z-Octadecatrienoyl) coenzyme A  (cytosol)
   Genes: Cpt1a or Cpt1c or Cpt1b

467. Carnitine O-Palmitoyltransferase
   l-carnitine + 11z,14z,17z-eicosatrienoyl coenzyme a <-> coenzyme a + 11z,14z,17z-eicosatrienoylcarnitine  (cytosol)
   Genes: Cpt1a or Cpt1c or Cpt1b

468. Carnitine O-Palmitoyltransferase
   l-carnitine + 13z,16z,19z-docosatrienoyl coenzyme a <-> coenzyme a + 13z,16z,19z-docosatrienoylcarnitine  (cytosol)
   Genes: Cpt1a or Cpt1c or Cpt1b

469. Carnitine O-Palmitoyltransferase
   l-carnitine + all-cis-10,13,16,19-docosatetraenoyl-coa <-> coenzyme a + 10z,13z,16z,19z-docosatetraenoylcarnitine  (cytosol)
   Genes: Cpt1a or Cpt1c or Cpt1b

470. Carnitine O-Palmitoyltransferase
   l-carnitine + cis,cis,cis-10,13,16-docosatrienoyl-coa <-> coenzyme a + 10z,13z,16z-docosatrienoylcarnitine  (cytosol)
   Genes: Cpt1a or Cpt1c or Cpt1b

471. carnitine fatty-acyl transferase
   l-carnitine + heptadecanoyl coa <-> coenzyme a + heptadecanoyl carnitine  (cytosol)
   Genes: Cpt1c or Cpt1b or Cpt1a

472. heptadecanoate transport into the mitochondria
   heptadecanoyl carnitine [cytosol] -> heptadecanoyl carnitine [mitochondrion]
   Genes: Slc25a20

473. heptadecanoate transport into the mitochondria
   coenzyme a + heptadecanoyl carnitine -> l-carnitine + heptadecanoyl coa  (mitochondrion)
   Genes: Cpt2

474. acyl-CoA dehydrogenase (n-C17:0)
   flavin adenine dinucleotide oxidized + heptadecanoyl coa -> flavin adenine dinucleotide reduced + (2e)-heptadecenoyl-coa  (mitochondrion)
   Genes: Acadm or Acadl or Acadvl or Acad9

475. 3-hydroxyacyl-CoA dehydratase (n-C17:0)
   h2o + (2e)-heptadecenoyl-coa -> 3-hydroxyheptadecanoyl-coa  (mitochondrion)
   Genes: Hadha or Echs1

476. 3-hydroxyacyl-CoA dehydrogenase (n-C17:0)
   nicotinamide adenine dinucleotide + 3-hydroxyheptadecanoyl-coa -> proton + nicotinamide adenine dinucleotide - reduced + 3-oxoheptadecanoyl-coa  (mitochondrion)
   Genes: Hsd17b10 or Hadha or Hadh

477. acetyl-CoA C-acyltransferase (n-C17:0)
   coenzyme a + 3-oxoheptadecanoyl-coa -> acetyl-coa + pentadecanoyl coenzyme a  (mitochondrion)
   Genes: Acaa2 or Hadhb

478. acyl-CoA dehydrogenase (n-C15:0)
   flavin adenine dinucleotide oxidized + pentadecanoyl coenzyme a -> flavin adenine dinucleotide reduced + (2e)-pentadecenoyl coenzyme a  (mitochondrion)
   Genes: Acadm or Acadl or Acadvl or Acad9

479. 3-hydroxyacyl-CoA dehydratase (n-C15:0)
   h2o + (2e)-pentadecenoyl coenzyme a -> 3-hydroxypentadecanoyl coenzyme a  (mitochondrion)
   Genes: Hadha

480. 3-hydroxyacyl-CoA dehydrogenase (n-C15:0)
   nicotinamide adenine dinucleotide + 3-hydroxypentadecanoyl coenzyme a -> proton + nicotinamide adenine dinucleotide - reduced + 3-oxoisopentadecanoyl-CoA(4-)  (mitochondrion)
   Genes: Hadha or Hadh

481. acetyl-CoA C-acyltransferase (n-C15:0)
   coenzyme a + 3-oxoisopentadecanoyl-CoA(4-) -> acetyl-coa + tridecanoyl coenzyme a  (mitochondrion)
   Genes: Hadha or Hadhb or Acaa2

482. acyl-CoA dehydrogenase (n-C13:0)
   flavin adenine dinucleotide oxidized + tridecanoyl coenzyme a -> flavin adenine dinucleotide reduced + (2e)-tridecenoyl-coa  (mitochondrion)
   Genes: Acadm or Acadl or Acadvl or Acad9

483. 3-hydroxyacyl-CoA dehydratase (n-C13:0)
   h2o + (2e)-tridecenoyl-coa -> 3-hydroxytridecanoyl-coa  (mitochondrion)
   Genes: Hadha or Echs1

484. 3-hydroxyacyl-CoA dehydrogenase (n-C13:0)
   nicotinamide adenine dinucleotide + 3-hydroxytridecanoyl-coa -> proton + nicotinamide adenine dinucleotide - reduced + 3-oxotridecanoyl-coa  (mitochondrion)
   Genes: Hsd17b10 or Hadha or Hadh

485. acetyl-CoA C-acyltransferase (n-C13:0)
   coenzyme a + 3-oxotridecanoyl-coa -> acetyl-coa + undecanoyl coenzyme a  (mitochondrion)
   Genes: Hadha or Hadhb or Acaa2

486. acyl-CoA dehydrogenase (n-C11:0)
   flavin adenine dinucleotide oxidized + undecanoyl coenzyme a -> flavin adenine dinucleotide reduced + (2e)-undecenoyl-coa  (mitochondrion)
   Genes: Acadm or Acadl or Acadvl or Acad9

487. 3-hydroxyacyl-CoA dehydratase (n-C11:0)
   h2o + (2e)-undecenoyl-coa -> 3-hydroxyundecanoyl-coa  (mitochondrion)
   Genes: Hadha or Echs1

488. 3-hydroxyacyl-CoA dehydrogenase (n-C11:0)
   nicotinamide adenine dinucleotide + 3-hydroxyundecanoyl-coa -> proton + nicotinamide adenine dinucleotide - reduced + 3-oxoundecanoyl-coa  (mitochondrion)
   Genes: Hsd17b10 or Hadha or Hadh

489. acetyl-CoA C-acyltransferase (n-C11:0)
   coenzyme a + 3-oxoundecanoyl-coa -> acetyl-coa + nonanoyl coenzyme a  (mitochondrion)
   Genes: Acaa2 or Hadhb

490. acyl-CoA dehydrogenase (n-C9:0)
   flavin adenine dinucleotide oxidized + nonanoyl coenzyme a -> flavin adenine dinucleotide reduced + (2e)-nonenoyl-coa  (mitochondrion)
   Genes: Acadm or Acadl or Acadvl or Acad9

491. 3-hydroxyacyl-CoA dehydratase (n-C9:0)
   h2o + (2e)-nonenoyl-coa -> (3R)-hydroxynonanoyl-CoA  (mitochondrion)
   Genes: Hadha

492. 3-hydroxyacyl-CoA dehydrogenase (n-C9:0)
   nicotinamide adenine dinucleotide + (3R)-hydroxynonanoyl-CoA -> proton + nicotinamide adenine dinucleotide - reduced + 3-oxononanoyl-coa  (mitochondrion)
   Genes: Hadha or Hadh

493. acetyl-CoA C-acyltransferase (n-C9:0)
   coenzyme a + 3-oxononanoyl-coa -> acetyl-coa + heptanoyl coenzyme a  (mitochondrion)
   Genes: Acaa2 or Hadhb

494. acyl-CoA dehydrogenase (n-C7:0)
   flavin adenine dinucleotide oxidized + heptanoyl coenzyme a -> flavin adenine dinucleotide reduced + (2e)-heptenoyl-coa  (mitochondrion)
   Genes: Acadm or Acadl or Acadvl or Acad9

495. 3-hydroxyacyl-CoA dehydratase (n-C7:0)
   h2o + (2e)-heptenoyl-coa -> 3-hydroxyheptanoyl-coa  (mitochondrion)
   Genes: Hadha

496. 3-hydroxyacyl-CoA dehydrogenase (n-C7:0)
   nicotinamide adenine dinucleotide + 3-hydroxyheptanoyl-coa -> proton + nicotinamide adenine dinucleotide - reduced + 3-oxoheptanoyl-coa  (mitochondrion)
   Genes: Hadha or Hadh

497. acetyl-CoA C-acyltransferase (n-C7:0)
   coenzyme a + 3-oxoheptanoyl-coa -> acetyl-coa + pentanoyl coenzyme a  (mitochondrion)
   Genes: Acaa2 or Hadhb

498. acyl-CoA dehydrogenase (n-C5:0)
   flavin adenine dinucleotide oxidized + pentanoyl coenzyme a -> flavin adenine dinucleotide reduced + (2e)-pentenoyl-coa  (mitochondrion)
   Genes: Acadm or Acadl or Acadvl or Acad9

499. 3-hydroxyacyl-CoA dehydratase (n-C5:0)
   h2o + (2e)-pentenoyl-coa -> (S)-3-hydroxypentanoyl-CoA  (mitochondrion)
   Genes: Hadha

500. 3-hydroxyacyl-CoA dehydrogenase (n-C5:0)
   nicotinamide adenine dinucleotide + (S)-3-hydroxypentanoyl-CoA -> proton + nicotinamide adenine dinucleotide - reduced + 3-oxopentanoyl-coa  (mitochondrion)
   Genes: Hadha or Hadh

501. acetyl-CoA C-acyltransferase (n-C5:0)
   coenzyme a + 3-oxopentanoyl-coa -> acetyl-coa + propanoyl-coa  (mitochondrion)
   Genes: Acaa2 or Hadhb

502. Acetyl Coenzyme A C-Acyltransferase
   coenzyme a + 3-oxo-(2s)-methylisocapryloyl coenzyme a <-> propanoyl-coa + 4-methyl-pentanoyl coenzyme a  (mitochondrion)
   Genes: Scp2

503. RE3186M
   flavin adenine dinucleotide oxidized + 4-methyl-pentanoyl coenzyme a <-> flavin adenine dinucleotide reduced + 4-methyl-trans-2-pentenoyl coenzyme a  (mitochondrion)
   Genes: Acadm or Acadl or Acadsb or Acad11

504. 3-hydroxyacyl-CoA dehydratase (methyl-pentanoyl-CoA)
   h2o + 4-methyl-trans-2-pentenoyl coenzyme a <-> 3(s)-hydroxy-4-methyl-pentanoyl-coa  (mitochondrion)
   Genes: Hadha

505. 3-hydroxyacyl-CoA dehydrogenase (methyl-pentanoyl-CoA)
   nicotinamide adenine dinucleotide + 3(s)-hydroxy-4-methyl-pentanoyl-coa -> proton + nicotinamide adenine dinucleotide - reduced + 3-oxo-4-methyl-pentanoyl-coa  (mitochondrion)
   Genes: Hadha

506. acetyl-CoA C-acyltransferase (methyl-pentanoyl-CoA)
   coenzyme a + 3-oxo-4-methyl-pentanoyl-coa -> acetyl-coa + isobutyryl-coa  (mitochondrion)
   Genes: Acaa2 or Hadhb

507. Enoyl Coenzyme A Hydratase
   h2o + 4-methyl-trans-2-pentenoyl coenzyme a <-> 3(s)-hydroxy-4-methyl-pentanoyl coenzyme a  (mitochondrion)
   Genes: Echs1 or Hadha or Ehhadh

508. 3-Hydroxyacyl Coenzyme A Dehydrogenase
   nicotinamide adenine dinucleotide + 3(s)-hydroxy-4-methyl-pentanoyl coenzyme a <-> proton + nicotinamide adenine dinucleotide - reduced + 3-oxo-4-methyl-pentanoyl coenzyme a  (mitochondrion)
   Genes: Hadha or Ehhadh or Hadh or Hsd17b10 or Hadhb

509. Beta oxidation of long chain fatty acid (odd chain)
   h2o + coenzyme a + nicotinamide adenine dinucleotide + flavin adenine dinucleotide oxidized + heptadecanoyl coa -> acetyl-coa + proton + nicotinamide adenine dinucleotide - reduced + flavin adenine dinucleotide reduced + pentadecanoyl coenzyme a  (mitochondrion)
   Genes: (Acadl or Acadvl or Acad9) and Hadha and Hadhb

510. Dehydrogenation of Heptadecanoyl Coa
   flavin adenine dinucleotide oxidized + heptadecanoyl coa -> flavin adenine dinucleotide reduced + trans-2-heptadecenoyl-CoA(4-)  (mitochondrion)
   Genes: Acadl

511. Hydrolysis of Heptadecenoyl Coa
   h2o + trans-2-heptadecenoyl-CoA(4-) -> coenzyme a + proton + trans-delta-2-heptadecanoic acid  (mitochondrion)
   Genes: LOC100753522 or Acot7 or LOC100761464 or Acot13

512. carnitine O-palmitoyltransferase
   l-carnitine + Lignoceroyl coenzyme A <-> coenzyme a + Tetracosanoyl-carnitine  (cytosol)
   Genes: Cpt1c or Cpt1b or Cpt1a

513. transport into the mitochondria (carnitine)
   Tetracosanoyl-carnitine [cytosol] -> Tetracosanoyl-carnitine [mitochondrion]
   Genes: Slc25a20

514. transport into the mitochondria (carnitine)
   coenzyme a + Tetracosanoyl-carnitine -> l-carnitine + Lignoceroyl coenzyme A  (mitochondrion)
   Genes: Cpt2

515. RE0579
   h2o + Lignoceroyl coenzyme A <-> coenzyme a + proton + lignocerate; tetracosanoic acid  (mitochondrion)
   Genes: LOC100772859 or Acot7

516. carnitine O-palmitoyltransferase
   l-carnitine + 6Z,9Z-octadecadienoyl-CoA <-> coenzyme a + linoelaidyl carnitine  (cytosol)
   Genes: Cpt1b or Cpt1a or Cpt1c

517. transport into the mitochondria (carnitine)
   linoelaidyl carnitine [cytosol] -> linoelaidyl carnitine [mitochondrion]
   Genes: Slc25a20

518. carnitine transferase
   coenzyme a + linoelaidyl carnitine -> l-carnitine + 6Z,9Z-octadecadienoyl-CoA  (mitochondrion)
   Genes: Cpt2

519. acyl-CoA dehydrogenase (n-6,C18:2)
   flavin adenine dinucleotide oxidized + 6Z,9Z-octadecadienoyl-CoA -> flavin adenine dinucleotide reduced + trans,trans,trans-2,9,12-octadecatrienoyl-coa  (mitochondrion)
   Genes: Acadm or Acadl or Acadvl or Acad9

520. 3-hydroxyacyl-CoA dehydratase (n-6,C18:2)
   h2o + trans,trans,trans-2,9,12-octadecatrienoyl-coa -> (3S)-3-Hydroxylinoleoyl-CoA  (mitochondrion)
   Genes: Hadha

521. 3-hydroxyacyl-CoA dehydrogenase (n-6,C18:2)
   nicotinamide adenine dinucleotide + (3S)-3-Hydroxylinoleoyl-CoA -> proton + nicotinamide adenine dinucleotide - reduced + 3-oxo-(9E,12E)-octadecadienoyl-CoA  (mitochondrion)
   Genes: Hsd17b10 or Hadha or Hadh

522. acetyl-CoA C-acyltransferase (n-6,C18:2)
   coenzyme a + 3-oxo-(9E,12E)-octadecadienoyl-CoA -> acetyl-coa + trans7,10-hexadecadienoyl coenzyme a  (mitochondrion)
   Genes: Acaa2 or Hadhb

523. acyl-CoA dehydrogenase (n-6,C16:2)
   flavin adenine dinucleotide oxidized + trans7,10-hexadecadienoyl coenzyme a -> flavin adenine dinucleotide reduced + trans,trans,trans-2,7,10-hexadecatrienoyl-coa  (mitochondrion)
   Genes: Acadm or Acadl or Acadvl or Acad9

524. 3-hydroxyacyl-CoA dehydratase (n-6,C16:2)
   h2o + trans,trans,trans-2,7,10-hexadecatrienoyl-coa -> (S)-3-Hydroxy-7Z,10Z-Hexadecadienoyl-CoA  (mitochondrion)
   Genes: Hadha

525. 3-hydroxyacyl-CoA dehydrogenase (n-6,C16:2)
   nicotinamide adenine dinucleotide + (S)-3-Hydroxy-7Z,10Z-Hexadecadienoyl-CoA -> proton + nicotinamide adenine dinucleotide - reduced + 3-Oxo-7Z,10Z-Hexadecadienoyl-CoA  (mitochondrion)
   Genes: Hsd17b10 or Hadha or Hadh

526. acetyl-CoA C-acyltransferase (n-6,C16:2)
   coenzyme a + 3-Oxo-7Z,10Z-Hexadecadienoyl-CoA -> acetyl-coa + trans5,8tetradecadienoyl coenzyme a  (mitochondrion)
   Genes: Acaa2 or Hadhb

527. acyl-CoA dehydrogenase (n-6,C14:2)
   flavin adenine dinucleotide oxidized + trans5,8tetradecadienoyl coenzyme a -> flavin adenine dinucleotide reduced + trans,trans,trans-2,5,8-tetradecatrienoyl-coa  (mitochondrion)
   Genes: Acadm or Acadl or Acadvl or Acad9

528. 3-hydroxyacyl-CoA dehydratase (n-6,C14:2)
   h2o + trans,trans,trans-2,5,8-tetradecatrienoyl-coa -> (S)-3-hydroxy-(5E,8E)-tetradecadienoyl-CoA  (mitochondrion)
   Genes: Hadha

529. 3-hydroxyacyl-CoA dehydrogenase (n-6,C14:2)
   nicotinamide adenine dinucleotide + (S)-3-hydroxy-(5E,8E)-tetradecadienoyl-CoA -> proton + nicotinamide adenine dinucleotide - reduced + (S)-3-hydroxy-(5E,8E)-tetradecadienoyl-CoA  (mitochondrion)
   Genes: Hsd17b10 or Hadha or Hadh

530. acetyl-CoA C-acyltransferase (n-6,C14:2)
   coenzyme a + (S)-3-hydroxy-(5E,8E)-tetradecadienoyl-CoA -> acetyl-coa + trans 3,6 dodecadienoyl coenzyme a  (mitochondrion)
   Genes: Acaa2 or Hadhb

531. Dodecenoyl-CoA isomerase (n-6,C12:2)
   trans 3,6 dodecadienoyl coenzyme a <-> trans 2,6 dodecadienoyl coenzyme a  (mitochondrion)
   Genes: Eci1

532. 3-hydroxyacyl-CoA dehydratase (n-6,C12:1)
   h2o + trans 2,6 dodecadienoyl coenzyme a -> (3s)-3-hydroxydodec-cis-6-enoyl-coa  (mitochondrion)
   Genes: Hadha

533. 3-hydroxyacyl-CoA dehydrogenase (n-6,C18:2)
   nicotinamide adenine dinucleotide + (3S)-3-Hydroxylinoleoyl-CoA -> proton + nicotinamide adenine dinucleotide - reduced + 3-oxolinoleoyl-coa; 3-oxo-(9z,12z)-9,12-octadecadienoyl coa  (mitochondrion)
   Genes: Hadha

534. acetyl-CoA C-acyltransferase (n-6,C18:2)
   coenzyme a + 3-oxolinoleoyl-coa; 3-oxo-(9z,12z)-9,12-octadecadienoyl coa -> acetyl-coa + cis,cis-palmito-7,10-dienoyl coenzyme a  (mitochondrion)
   Genes: Acaa2 or Hadhb

535. Beta oxidation of fatty acid
   h2o + coenzyme a + nicotinamide adenine dinucleotide + flavin adenine dinucleotide oxidized + cis,cis-palmito-7,10-dienoyl coenzyme a -> acetyl-coa + proton + nicotinamide adenine dinucleotide - reduced + flavin adenine dinucleotide reduced + cis,cis-myristo-5,8-dienoyl coenzyme a  (mitochondrion)
   Genes: (Acadvl or Acadl) and Hadha and Hadhb

536. acyl-CoA dehydrogenase (n-6,C16:2)
   flavin adenine dinucleotide oxidized + cis,cis-palmito-7,10-dienoyl coenzyme a -> flavin adenine dinucleotide reduced + trans,cis,cis-2,7,10-hexadecatrienoyl-coa  (mitochondrion)
   Genes: Acadl or Acadvl or Acad9

537. 3-hydroxyacyl-CoA dehydratase (n-6,C16:2)
   h2o + trans,cis,cis-2,7,10-hexadecatrienoyl-coa <-> (3S)-3-Hydroxy-cis,cis-palmito-7,10-dienoyl-CoA  (mitochondrion)
   Genes: Hadha

538. 3-hydroxyacyl-CoA dehydrogenase (n-6,C16:2)
   nicotinamide adenine dinucleotide + (3S)-3-Hydroxy-cis,cis-palmito-7,10-dienoyl-CoA -> proton + nicotinamide adenine dinucleotide - reduced + 3-oxo-(7Z,10Z)-hexadecadienoyl-CoA  (mitochondrion)
   Genes: Hadha

539. acetyl-CoA C-acyltransferase (n-6,C16:2)
   coenzyme a + 3-oxo-(7Z,10Z)-hexadecadienoyl-CoA -> acetyl-coa + cis,cis-myristo-5,8-dienoyl coenzyme a  (mitochondrion)
   Genes: Acaa2 or Hadhb

540. Enoyl Coenzyme A Hydratase
   8 h2o + 8 coenzyme a + 8 nicotinamide adenine dinucleotide + 6 flavin adenine dinucleotide oxidized + 6Z,9Z-octadecadienoyl-CoA -> 9 acetyl-coa + 8 proton + 8 nicotinamide adenine dinucleotide - reduced + 6 flavin adenine dinucleotide reduced  (mitochondrion)
   Genes: Hsd17b10 or Acadvl or Acadl or Acadm or Echs1 or Hadhb or Acaa2 or Acad9

541. Palmitoyl-CoA:L-carnitine O-palmitoyltransferase Fatty acid metabolism EC:2.3.1.21
   l-carnitine + linoleic coenzyme a <-> coenzyme a + linoleyl carnitine  (cytosol)
   Genes: Cpt1c or Cpt1b or Cpt1a

542. transport into the mitochondria (carnitine)
   linoleyl carnitine [cytosol] -> linoleyl carnitine [mitochondrion]
   Genes: Slc25a20

543. carnitine O-palmitoyltransferase
   l-carnitine + (9Z,12Z,15Z-Octadecatrienoyl) coenzyme A <-> coenzyme a + alpha-linolenyl carnitine  (cytosol)
   Genes: Cpt1c or Cpt1b or Cpt1a

544. transport into the mitochondria (carnitine)
   alpha-linolenyl carnitine [cytosol] -> alpha-linolenyl carnitine [mitochondrion]
   Genes: Slc25a20

545. carnitine transferase
   coenzyme a + alpha-linolenyl carnitine -> l-carnitine + (9Z,12Z,15Z-Octadecatrienoyl) coenzyme A  (mitochondrion)
   Genes: Cpt2

546. 3-hydroxyacyl-CoA dehydratase (n-3,C18:3)
   h2o + (9Z,12Z,15Z-Octadecatrienoyl) coenzyme A <-> (S)-3-hyroxy-(9Z,12Z,15Z)-octadecatrienoyl-CoA  (mitochondrion)
   Genes: Hadha

547. 3-hydroxyacyl-CoA dehydrogenase (n-3,C18:3)
   nicotinamide adenine dinucleotide + (S)-3-hyroxy-(9Z,12Z,15Z)-octadecatrienoyl-CoA -> proton + nicotinamide adenine dinucleotide - reduced + 3-oxo-(9Z,12Z,15Z)-octadecatrienoyl-CoA  (mitochondrion)
   Genes: Hadha

548. acetyl-CoA C-acyltransferase (n-3,C18:3)
   coenzyme a + 3-oxo-(9Z,12Z,15Z)-octadecatrienoyl-CoA -> acetyl-coa + (7Z,10Z,13Z)-hexadecatrienoyl-CoA  (mitochondrion)
   Genes: Acaa2 or Hadhb

549. acyl-CoA dehydrogenase (n-3,C16:3)
   flavin adenine dinucleotide oxidized + (7Z,10Z,13Z)-hexadecatrienoyl-CoA -> flavin adenine dinucleotide reduced + 2,7,10,13-hexadecatetraenoyl coenzyme a  (mitochondrion)
   Genes: Acadl or Acadvl or Acad9

550. 3-hydroxyacyl-CoA dehydratase (n-3,C16:3)
   h2o + 2,7,10,13-hexadecatetraenoyl coenzyme a <-> (S)-3-hydroxy-(7Z,10Z,13Z)-hexadecatrienoyl-CoA  (mitochondrion)
   Genes: Hadha

551. 3-hydroxyacyl-CoA dehydrogenase (n-3,C16:3)
   nicotinamide adenine dinucleotide + (S)-3-hydroxy-(7Z,10Z,13Z)-hexadecatrienoyl-CoA -> proton + nicotinamide adenine dinucleotide - reduced + 3-oxo-(7Z,10Z,13Z)-hexadecatrienoyl-CoA  (mitochondrion)
   Genes: Hadha

552. acetyl-CoA C-acyltransferase (n-3,C16:3)
   coenzyme a + 3-oxo-(7Z,10Z,13Z)-hexadecatrienoyl-CoA -> acetyl-coa + cis,cis,cis-5,8,11-tetradecatrienoyl-coa  (mitochondrion)
   Genes: Acaa2 or Hadhb

553. Enoyl Coenzyme A Hydratase
   8 h2o + 8 coenzyme a + 8 nicotinamide adenine dinucleotide + 5 flavin adenine dinucleotide oxidized + (9Z,12Z,15Z-Octadecatrienoyl) coenzyme A -> 9 acetyl-coa + 8 proton + 8 nicotinamide adenine dinucleotide - reduced + 5 flavin adenine dinucleotide reduced  (mitochondrion)
   Genes: Hsd17b10 or Acadvl or Acadl or Acadm or Echs1 or Hadhb or Acaa2 or Acad9

554. carnitine O-palmitoyltransferase
   l-carnitine + gamma-linolenoyl-coa <-> coenzyme a + gamma-linolenyl carnitine  (cytosol)
   Genes: Cpt1c or Cpt1b or Cpt1a

555. transport into the mitochondria (carnitine)
   gamma-linolenyl carnitine [cytosol] -> gamma-linolenyl carnitine [mitochondrion]
   Genes: Slc25a20

556. carnitine transferase
   coenzyme a + gamma-linolenyl carnitine -> l-carnitine + gamma-linolenoyl-coa  (mitochondrion)
   Genes: Cpt2

557. carnitine O-palmitoyltransferase
   l-carnitine + nervonyl coenzyme a <-> coenzyme a + nervonyl carnitine; cis-15-tetracosenoyl carnitin 24:1 cis,  (cytosol)
   Genes: Cpt1c or Cpt1b or Cpt1a

558. transport into the mitochondria (carnitine)
   nervonyl carnitine; cis-15-tetracosenoyl carnitin 24:1 cis, [cytosol] -> nervonyl carnitine; cis-15-tetracosenoyl carnitin 24:1 cis, [mitochondrion]
   Genes: Slc25a20

559. carnitine transferase
   coenzyme a + nervonyl carnitine; cis-15-tetracosenoyl carnitin 24:1 cis, -> l-carnitine + nervonyl coa; (z)-tetracos-15-enoyl coa  (mitochondrion)
   Genes: Cpt2

560. transport of 11-octadecenoyl carnitine into the mitochondrial matrix
   l-carnitine + cis-vaccenoyl CoA <-> coenzyme a + 11-octadecenoyl carnitine  (cytosol)
   Genes: Cpt1a or Cpt1b or Cpt1c

561. transport of 11-octadecenoyl carnitine into the mitochondrial matrix
   11-octadecenoyl carnitine [cytosol] <-> 11-octadecenoyl carnitine [mitochondrion]
   Genes: Slc25a20

562. transport of 11-octadecenoyl carnitine into the mitochondrial matrix
   coenzyme a + 11-octadecenoyl carnitine -> l-carnitine + cis-vaccenoyl CoA  (mitochondrion)
   Genes: Cpt2

563. acyl-CoA dehydrogenase (n-c18:1(n-7))
   flavin adenine dinucleotide oxidized + cis-vaccenoyl CoA -> flavin adenine dinucleotide reduced + (2E,9Z)-octadecadienoyl-CoA(4-)  (mitochondrion)
   Genes: Acadm or Acadl or Acadvl or Acad9

564. acyl-coenzyme A thioesterase (n-C18:1CoA)
   h2o + cis-vaccenoyl CoA -> coenzyme a + proton + trans-vaccenate  (mitochondrion)
   Genes: Acot7 or Acot11 or Acot13 or Them4 or Them5

565. Beta oxidation fatty acid
   h2o + coenzyme a + nicotinamide adenine dinucleotide + flavin adenine dinucleotide oxidized + cis-vaccenoyl CoA -> acetyl-coa + proton + nicotinamide adenine dinucleotide - reduced + flavin adenine dinucleotide reduced + 9e-hexadecenoyl coenzyme a  (mitochondrion)
   Genes: (Acadl or Acadvl) and Hadha and Hadhb

566. Beta oxidation fatty acid
   h2o + coenzyme a + nicotinamide adenine dinucleotide + flavin adenine dinucleotide oxidized + 9e-hexadecenoyl coenzyme a -> acetyl-coa + proton + nicotinamide adenine dinucleotide - reduced + flavin adenine dinucleotide reduced + cis-7-tetradecenoyl-CoA  (mitochondrion)
   Genes: (Acadvl or Acadl) and Hadha and Hadhb

567. Fatty Acid Beta Oxidation (C18:1->C16:1), Mitochondrial
   h2o + coenzyme a + nicotinamide adenine dinucleotide + flavin adenine dinucleotide oxidized + cis-vaccenoyl CoA -> acetyl-coa + proton + nicotinamide adenine dinucleotide - reduced + flavin adenine dinucleotide reduced + hexadec-2-enoyl-CoA  (mitochondrion)
   Genes: (Acadl or Acadvl) and Hadha and Hadhb

568. carnitine fatty-acyl transferase
   l-carnitine + pentadecanoyl coenzyme a <-> coenzyme a + pendtadenoyl carnitine  (cytosol)
   Genes: Cpt1a or Cpt1b or Cpt1c

569. pentadecanoate transport into the mitochondria
   pendtadenoyl carnitine [cytosol] -> pendtadenoyl carnitine [mitochondrion]
   Genes: Slc25a20

570. pentadecanoate transport into the mitochondria
   coenzyme a + pendtadenoyl carnitine -> l-carnitine + pentadecanoyl coenzyme a  (mitochondrion)
   Genes: Cpt2

571. Malonylcoa->Malonylcarnitine
   proton + l-carnitine + malonyl coa c24h33n7o19p3s <-> coenzyme a + Malonylcarnitine  (cytosol)
   Genes: Cpt1b or Cpt1a or Cpt1c or Cpt2

572. carnitine fatty-acyl transferase
   l-carnitine + rtotal2coa c <-> coenzyme a + rtotal2crn  (cytosol)
   Genes: Cpt1c or Cpt1b or Cpt1a

573. R group transport into the mitochondria
   rtotal2crn [cytosol] -> rtotal2crn [mitochondrion]
   Genes: Slc25a20

574. R group transport into the mitochondria
   coenzyme a + rtotal2crn -> l-carnitine + rtotal2coa  (mitochondrion)
   Genes: Cpt2

575. carnitine fatty-acyl transferase
   l-carnitine + rtotal3coa c <-> coenzyme a + rtotal3crn c  (cytosol)
   Genes: Cpt1c or Cpt1b or Cpt1a

576. R group transport into the mitochondria
   rtotal3crn c [cytosol] -> rtotal3crn c [mitochondrion]
   Genes: Slc25a20

577. R group transport into the mitochondria
   coenzyme a + rtotal3crn c -> l-carnitine + rtotal3coa c  (mitochondrion)
   Genes: Cpt2

578. carnitine fatty-acyl transferase
   rtotalcoa c + l-carnitine <-> coenzyme a + rtotalcrn  (cytosol)
   Genes: Cpt1c or Cpt1b or Cpt1a

579. R group transport into the mitochondria
   rtotalcrn [cytosol] -> rtotalcrn [mitochondrion]
   Genes: Slc25a20

580. R group transport into the mitochondria
   coenzyme a + rtotalcrn -> l-carnitine + rtotalcoa  (mitochondrion)
   Genes: Cpt2

581. carnitine O-palmitoyltransferase
   l-carnitine + stearidonyl coenzyme a <-> coenzyme a + stearidonyl carnitine  (cytosol)
   Genes: Cpt1c or Cpt1b or Cpt1a

582. transport into the mitochondria (carnitine)
   stearidonyl carnitine [cytosol] -> stearidonyl carnitine [mitochondrion]
   Genes: Slc25a20

583. carnitine transferase
   coenzyme a + stearidonyl carnitine -> l-carnitine + stearidonyl coenzyme a  (mitochondrion)
   Genes: Cpt2

584. carnitine O-palmitoyltransferase
   l-carnitine + tetracosapentaenoyl coenzyme a, n-3 <-> coenzyme a + tetracosapentaenoyl carnitine 3  (cytosol)
   Genes: Cpt1c or Cpt1b or Cpt1a

585. transport into the mitochondria (carnitine)
   tetracosapentaenoyl carnitine 3 [cytosol] -> tetracosapentaenoyl carnitine 3 [mitochondrion]
   Genes: Slc25a20

586. carnitine transferase
   coenzyme a + tetracosapentaenoyl carnitine 3 -> l-carnitine + tetracosapentaenoyl coenzyme a, n-3  (mitochondrion)
   Genes: Cpt2

587. carnitine O-palmitoyltransferase
   l-carnitine + tetracosapentaenoyl coenzyme a, n-6 <-> coenzyme a + tetracosapentaenoyl carnitine 6  (cytosol)
   Genes: Cpt1c or Cpt1b or Cpt1a

588. transport into the mitochondria (carnitine)
   tetracosapentaenoyl carnitine 6 [cytosol] -> tetracosapentaenoyl carnitine 6 [mitochondrion]
   Genes: Slc25a20

589. carnitine transferase
   coenzyme a + tetracosapentaenoyl carnitine 6 -> l-carnitine + tetracosapentaenoyl coenzyme a, n-6  (mitochondrion)
   Genes: Cpt2

590. acyl-CoA dehydrogenase (n-6,C24:5)
   flavin adenine dinucleotide oxidized + tetracosapentaenoyl coenzyme a, n-6 -> flavin adenine dinucleotide reduced + (6Z,9Z,12Z,15Z)-tetracosahexaenoyl-CoA  (mitochondrion)
   Genes: Acadvl

591. 3-hydroxyacyl-CoA dehydratase (n-6,C24:5)
   h2o + (6Z,9Z,12Z,15Z)-tetracosahexaenoyl-CoA <-> (S)-3-hydroxy-(6Z,9Z,12Z,15Z,18Z)-tetracosapentaenoyl-CoA  (mitochondrion)
   Genes: Hadha

592. 3-hydroxyacyl-CoA dehydrogenase (n-6,C24:5)
   nicotinamide adenine dinucleotide + (S)-3-hydroxy-(6Z,9Z,12Z,15Z,18Z)-tetracosapentaenoyl-CoA -> proton + nicotinamide adenine dinucleotide - reduced + (6Z,9Z,12Z,15Z,18Z)-3-oxotetracosapentaenoyl-CoA(4-)  (mitochondrion)
   Genes: Hadha

593. acetyl-CoA C-acyltransferase (n-6,C24:5)
   coenzyme a + (6Z,9Z,12Z,15Z,18Z)-3-oxotetracosapentaenoyl-CoA(4-) -> acetyl-coa + docosa-4,7,10,13,16-pentaenoyl coenzyme a  (mitochondrion)
   Genes: Acaa2 or Hadhb

594. carnitine O-palmitoyltransferase
   l-carnitine + tetracosatetraenoyl coenzyme a <-> coenzyme a + tetracosatetraenoyl carnitine  (cytosol)
   Genes: Cpt1c or Cpt1b or Cpt1a

595. transport into the mitochondria (carnitine)
   tetracosatetraenoyl carnitine [cytosol] -> tetracosatetraenoyl carnitine [mitochondrion]
   Genes: Slc25a20

596. carnitine transferase
   coenzyme a + tetracosatetraenoyl carnitine -> l-carnitine + tetracosatetraenoyl coenzyme a  (mitochondrion)
   Genes: Cpt2

597. acyl-CoA dehydrogenase (n-6,C24:4)
   flavin adenine dinucleotide oxidized + tetracosatetraenoyl coenzyme a -> flavin adenine dinucleotide reduced + 2-trans-9,12,15,18-all-cis-tetracosapentaenoyl-coa  (mitochondrion)
   Genes: Acadvl

598. 3-hydroxyacyl-CoA dehydratase (n-6,C24:4)
   h2o + 2-trans-9,12,15,18-all-cis-tetracosapentaenoyl-coa <-> 3(s)-hydroxy-tetracosa-12,15,18,21-all-cis-tetraenoyl-coa  (mitochondrion)
   Genes: Hadha

599. 3-hydroxyacyl-CoA dehydrogenase (n-6,C24:4)
   nicotinamide adenine dinucleotide + 3(s)-hydroxy-tetracosa-12,15,18,21-all-cis-tetraenoyl-coa -> proton + nicotinamide adenine dinucleotide - reduced + 3-oxo-tetracosa-9,12,15,18-all-cis-tetraenoyl-coa  (mitochondrion)
   Genes: Hadha

600. acetyl-CoA C-acyltransferase (n-6,C24:4)
   coenzyme a + 3-oxo-tetracosa-9,12,15,18-all-cis-tetraenoyl-coa -> acetyl-coa + adrenyl coenzyme a  (mitochondrion)
   Genes: Acaa2 or Hadhb

601. carnitine O-palmitoyltransferase
   l-carnitine + timnodonyl coenzyme a <-> coenzyme a + O-timnodonyl-L-carnitine  (cytosol)
   Genes: Cpt1b or Cpt1a or Cpt1c or Cpt2

602. transport into the mitochondria (carnitine)
   O-timnodonyl-L-carnitine [cytosol] -> O-timnodonyl-L-carnitine [mitochondrion]
   Genes: Slc25a20

603. carnitine transferase
   coenzyme a + O-timnodonyl-L-carnitine -> l-carnitine + timnodonyl coenzyme a  (mitochondrion)
   Genes: Cpt2

604. GapFill-R07933
   2 proton [cytosol] + o2 [cytosol] + ferrocytochrome c [mitochondrion] + (9Z,12Z,15Z-Octadecatrienoyl) coenzyme A [cytosol] <-> 2 h2o [cytosol] + ferricytochrome c [mitochondrion] + stearidonyl coenzyme a [cytosol]
   Genes: Fads2

605. fatty-acid--CoA ligase
   atp c10h12n5o13p3 + coenzyme a + stearidonic acid c18:4, n-3 <-> amp c10h12n5o7p + diphosphate + stearidonyl coenzyme a  (cytosol)
   Genes: Acsl1 or Acsl3 or Acsbg1 or Acsl4 or Acsl6 or LOC100772169 or Acsbg2 or Acsl5 or LOC100773414 or Slc27a3

606. acyl-CoA thioesterase (C18:4)
   h2o + stearidonyl coenzyme a -> proton + coenzyme a + stearidonic acid c18:4, n-3  (cytosol)
   Genes: Acot7 or Acot11 or Acot13 or LOC100773433

607. Long-Chain-Fatty-Acid---Coa Ligase
   atp c10h12n5o13p3 + 8 proton + coenzyme a + stearidonic acid c18:4, n-3 -> amp c10h12n5o7p + diphosphate + stearoyl-coa (n-c18:0coa)  (cytosol)
   Genes: Slc27a1 or Slc27a4 or Acsl4 or Acsl3 or Acsbg2 or Slc27a2 or Acsl1 or Acsl6 or Acsl5 or Acsbg1 or Slc27a3

608. Stearoyl Coenzyme A 9-Desaturase
   proton + o2 + nicotinamide adenine dinucleotide phosphate - reduced + stearoyl-coa (n-c18:0coa) -> 2 h2o + nicotinamide adenine dinucleotide phosphate + (7Z)-octadecenoyl-CoA  (cytosol)
   Genes: LOC100750890 or Scd5

609. Palmitoyl Coenzyme A Hydrolase
   h2o + (7Z)-octadecenoyl-CoA -> proton + coenzyme a + 7z-octadecenoic acid  (cytosol)
   Genes: LOC100753222 or LOC100753824 or Acot7 or Baat or LOC100756541 or Them5 or Them4 or LOC100772859 or LOC100773433 or LOC118238884

610. Long-Chain-Fatty-Acid Coenzyme A Ligase
   atp c10h12n5o13p3 + coenzyme a + 7z-octadecenoic acid <-> amp c10h12n5o7p + diphosphate + 13z-octadecenoyl coenzyme a  (cytosol)
   Genes: Acsl4 or Acsbg1 or Acsl3 or Acsbg2 or Slc27a2 or Acsl1 or Acsl6 or Acsl5

611. Long-Chain-Fatty-Acid Coenzyme A Ligase
   atp c10h12n5o13p3 + coenzyme a + 13z-octadecenoic acid <-> amp c10h12n5o7p + diphosphate + 13z-octadecenoyl coenzyme a  (cytosol)
   Genes: Acsl4 or Acsbg1 or Acsl3 or Acsbg2 or Slc27a2 or Acsl1 or Acsl6 or Acsl5

612. Palmitoyl Coenzyme A Hydrolase
   h2o + 13z-octadecenoyl coenzyme a -> proton + coenzyme a + 13z-octadecenoic acid  (cytosol)
   Genes: LOC100753222 or LOC100753824 or Acot7 or Baat or LOC100756541 or Them5 or Them4 or LOC100772859 or LOC100773433 or LOC118238884

613. Very-Long-Chain 3-Oxoacyl Coenzyme A Synthase
   proton + malonyl coa c24h33n7o19p3s + (7Z)-octadecenoyl-CoA -> co2 + coenzyme a + (9Z)-3-oxoicosenoyl-CoA(4-)  (cytosol)
   Genes: Elovl5 or Elovl1 or Elovl4 or Elovl3 or Elovl7 or LOC100763438 or Elovl2

614. Very-Long-Chain 3-Oxoacyl Coenzyme A Reductase
   proton + nicotinamide adenine dinucleotide phosphate - reduced + (9Z)-3-oxoicosenoyl-CoA(4-) -> nicotinamide adenine dinucleotide phosphate + 3(s)-hydroxy-9-cis-eicosenoyl coenzyme a  (cytosol)
   Genes: Hsd17b12

615. Very-Long-Chain (3R)-3-Hydroxyacyl Coenzyme A Dehydratase
   3(s)-hydroxy-9-cis-eicosenoyl coenzyme a -> h2o + trans,cis-2,9-eicosadienoyl coenzyme a  (cytosol)
   Genes: Hacd3 or Higd2a or Hacd1 or Hacd4 or Hacd2

616. Very-Long-Chain Enoyl Coenzyme A Reductase
   proton + nicotinamide adenine dinucleotide phosphate - reduced + trans,cis-2,9-eicosadienoyl coenzyme a -> nicotinamide adenine dinucleotide phosphate + 9z-eicosenoyl coenzyme a  (cytosol)
   Genes: Tecr or Tecrl

617. Long-Chain-Fatty-Acid Coenzyme A Ligase
   atp c10h12n5o13p3 + coenzyme a + 9z-eicosenoic acid <-> amp c10h12n5o7p + diphosphate + 9z-eicosenoyl coenzyme a  (cytosol)
   Genes: Acsl4 or Acsbg1 or Acsl3 or Acsbg2 or Slc27a2 or Acsl1 or Acsl6 or Acsl5

618. Palmitoyl Coenzyme A Hydrolase
   h2o + 9z-eicosenoyl coenzyme a -> proton + coenzyme a + 9z-eicosenoic acid  (cytosol)
   Genes: LOC100753222 or LOC100753824 or Acot7 or Baat or LOC100756541 or Them5 or Them4 or LOC100772859 or LOC100773433 or LOC118238884